Phospholipid Biosynthesis CL(18:1(9Z)/23:1(9Z)/18:1(9Z)/23:1(9Z)) (PW755279)

Organism: Escherichia coli
Category: Metabolic

Description
Phospholipids are membrane components in E. coli. The major phospholipids of E. coli are phosphatidylethanolamine, phosphatidylglycerol and cardiolipin. All phospholipids contain sn-glycerol-3-phosphate esterified with fatty acids at the sn-1 and sn-2 positions. The reaction starts from a glycerone phosphate (dihydroxyacetone phosphate) produced in glycolysis. The glycerone phosphate is transformed to a sn-glycerol 3-phosphate (glycerol 3 phosphate) by NADPH driven glycerol-3-phosphate dehydrogenase. Sn-glycerol 3-phosphate is transformed to a 1-acyl-sn-glycerol 3-phosphate(1-oleyl-2-lyso-phosphatidate , 1-palmitoylglycerol 3-phosphate , 1-stearoyl-sn-glycerol 3-phosphate). This can be achieve by a sn-glycerol-3-phosphate 1-0-acyltransferase that interacts either with a long-chain acyl-CoA or with an acyl-[acp]. The 1-acyl-sn-glycerol 3-phosphate is transformed into a 1,2-diacyl-sn-glycerol 3-phosphate through a 1-acylglycerol-3-phosphate O-acyltransferase. This compound is then converted into a CPD-diacylglycerol through a CTP (phosphatidate cytididyltransferase. CPD-diacylglycerol can be transformed either to a L-1-phosphatidylserine or a L-1-phosphatidylglycerol-phosphate through a phosphatidylserine synthase or a phosphatidylglycerophosphate synthase respectively. The L-1-phosphatidylserine transforms into L-1-phosphatidylethanolamine through a phosphatidylserine decarboxylase, o the other hand L-1-phosphatidylglycerol-phosphate gets transformed into a L-1-phosphatidyl-glycerol through a phosphatidylglycerophosphatase. These 2 products combines produce a cardiolipin and a ethanolamine. The L-1 phosphatidyl-glycerol can also interact with cardiolipin synthase resulting in a glycerol and a cardiolipin.

Reactions among these elements
1. Dihydroxyacetone phosphate + Hydrogen Ion + NADPH => NADP + Glycerol 3-phosphate; enzyme: glycerol-3-phosphate dehydrogenase (aerobic) (gpsA)
2. Oleoyl-CoA + Glycerol 3-phosphate => Coenzyme A + LysoPA(18:1(9Z)/0:0); enzyme: Glycerol-3-phosphate acyltransferase, glycerol-3-phosphate acyltransferase (plsB)

Proteins
Glycerol-3-phosphate dehydrogenase [NAD(P)+] (gpsA, P0A6S7); Glycerol-3-phosphate acyltransferase (plsB, P0A7A7); 1-acyl-sn-glycerol-3-phosphate acyltransferase (plsC, P26647); Phosphatidate cytidylyltransferase (cdsA, P0ABG1); CDP-diacylglycerol--serine O-phosphatidyltransferase (pssA, P23830); Phosphatidylserine decarboxylase proenzyme (psd, P0A8K1); CDP-diacylglycerol--glycerol-3-phosphate 3-phosphatidyltransferase (pgsA, P0ABF8); Phosphatidylglycerophosphatase B (pgpB, P0A924); Phosphatidylglycerophosphatase A (pgpA, P18200); Cardiolipin synthase C (clsC, P75919)

Metabolites
Carbon dioxide; CDP-DG(18:1(9Z)/23:1(9Z)); Coenzyme A; Cytidine monophosphate; Cytidine triphosphate; DG(18:1(9Z)/23:1(9Z)/0:0); Dihydroxyacetone phosphate; Ethanolamine; Glycerol 3-phosphate; Hydrogen Ion; L-Serine; LysoPA(18:1(9Z)/0:0); NADP; NADPH; Oleoyl-CoA; PG(18:1(9Z)/23:1(9Z)); PGP(18:1(9Z)/23:1(9Z)); Phosphate; Pyrophosphate; Water

References
PMID 26443744